# RNA degradation - Bacillus sp. 275
KEGG pathway bazs03018
Organism: Bacillus sp. 275 (Prokaryotes > Bacteria > Bacilli > Bacillus)
Derived from the reference map by orthology, which does not show that the pathway is active here.
Class: Genetic Information Processing > Folding, sorting and degradation

Genes:
  BZ167_13235: enolase [K01689; EC 4.2.1.11]
  BZ167_01060: polyribonucleotide nucleotidyltransferase [K00962; EC 2.7.7.8]
  BZ167_13420: ribonuclease R [K12573; EC 3.1.13.1]
  BZ167_07265: DEAD/DEAH box helicase [K05592; EC 5.6.2.7]
  BZ167_10720: RNA helicase [K05592; EC 5.6.2.7]
  BZ167_18525: ATP-dependent DNA helicase [K03654; EC 5.6.2.4]
  BZ167_19565: DNA helicase RecQ [K03654; EC 5.6.2.4]
  BZ167_11710: transcription termination factor Rho [K03628]
  BZ167_00925: ribonuclease Y [K18682; EC 3.1.-.-]
  BZ167_01015: ribonuclease J [K12574; EC 3.1.-.-]
  BZ167_02210: ribonuclease J [K12574; EC 3.1.-.-]
  BZ167_15865: ATP-dependent 6-phosphofructokinase [K00850; EC 2.7.1.11]
  BZ167_17210: molecular chaperone DnaK [K04043]
  BZ167_06445: molecular chaperone GroEL [K04077; EC 5.6.1.7]
  BZ167_00710: RNA-binding protein Hfq [K03666]
